Carbon fixation in photosynthetic organisms - Synechococcus sp. RCC307
KEGG pathway syr00710
Organism: Synechococcus sp. RCC307 (Prokaryotes > Bacteria > Cyanobacteriota > Synechococcus)
The steps and any description are KEGG's general ones. This genome's genes are matched to them by orthology.
Class: Metabolism > Energy metabolism

Reductive pentose phosphate cycle (Calvin cycle) (module M00165, complete in this genome)
Step 1: CO2 + D-Ribulose 1,5-bisphosphate => 3-Phospho-D-glycerate. D-Ribulose 1,5-bisphosphate + CO2 + H2O <=> 2 3-Phospho-D-glycerate (R00024, EC 4.1.1.39). Catalysed by ribulose-bisphosphate carboxylase large chain: rbcL (SynRCC307_0819); ribulose-bisphosphate carboxylase small chain: rbcS (SynRCC307_0820).
Step 2: 3-Phospho-D-glycerate => 3-Phospho-D-glyceroyl phosphate. ATP + 3-Phospho-D-glycerate <=> ADP + 3-Phospho-D-glyceroyl phosphate (R01512, EC 2.7.2.3). Catalysed by phosphoglycerate kinase: pgk (SynRCC307_2229).
Step 3: 3-Phospho-D-glyceroyl phosphate => D-Glyceraldehyde 3-phosphate. D-Glyceraldehyde 3-phosphate + Orthophosphate + NAD+ <=> 3-Phospho-D-glyceroyl phosphate + NADH + H+ (R01061, EC 1.2.1.59). Catalysed by glyceraldehyde-3-phosphate dehydrogenase (NAD(P)+) (phosphorylating): gap1 (SynRCC307_0028). Alternatively: D-Glyceraldehyde 3-phosphate + Orthophosphate + NADP+ <=> 3-Phospho-D-glyceroyl phosphate + NADPH + H+ (R01063, EC 1.2.1.59). Catalysed by glyceraldehyde-3-phosphate dehydrogenase (NAD(P)+) (phosphorylating): gap1.
Step 4: D-Glyceraldehyde 3-phosphate <=> Glycerone phosphate (R01015, EC 5.3.1.1). Catalysed by triosephosphate isomerase (TIM): tpiA (SynRCC307_0974).
Step 5: D-Glyceraldehyde 3-phosphate + Glycerone phosphate => D-Fructose 1,6-bisphosphate. D-Fructose 1,6-bisphosphate <=> Glycerone phosphate + D-Glyceraldehyde 3-phosphate (R01068, EC 4.1.2.13). Catalysed by fructose-bisphosphate aldolase, class II: cbbA (SynRCC307_1493); fructose-bisphosphate aldolase, class I: fbaB (SynRCC307_2020).
Step 6: D-Fructose 1,6-bisphosphate => D-Fructose 6-phosphate. D-Fructose 1,6-bisphosphate + H2O <=> D-Fructose 6-phosphate + Orthophosphate (R00762, EC 3.1.3.11). Catalysed by fructose-1,6-bisphosphatase II / sedoheptulose-1,7-bisphosphatase: glpX (SynRCC307_1255).
Step 7: D-Fructose 6-phosphate + D-Glyceraldehyde 3-phosphate <=> D-Erythrose 4-phosphate + D-Xylulose 5-phosphate (R01067, EC 2.2.1.1). Catalysed by transketolase: tktA (SynRCC307_0130).
Step 8: D-Erythrose 4-phosphate + Glycerone phosphate => Sedoheptulose 1,7-bisphosphate. Sedoheptulose 1,7-bisphosphate <=> Glycerone phosphate + D-Erythrose 4-phosphate (R01829, EC 4.1.2.13). Catalysed by fructose-bisphosphate aldolase, class II: cbbA; fructose-bisphosphate aldolase, class I: fbaB.
Step 9: From the product of step 7: D-Erythrose 4-phosphate + D-Fructose 6-phosphate => Sedoheptulose 7-phosphate + D-Glyceraldehyde 3-phosphate. Sedoheptulose 7-phosphate + D-Glyceraldehyde 3-phosphate <=> D-Erythrose 4-phosphate + D-Fructose 6-phosphate (R08575, EC 2.2.1.2). Catalysed by transaldolase: tal (SynRCC307_0863).
Step 10: From the product of step 8: Sedoheptulose 1,7-bisphosphate => Sedoheptulose 7-phosphate. Sedoheptulose 1,7-bisphosphate + H2O <=> Sedoheptulose 7-phosphate + Orthophosphate (R01845, EC 3.1.3.11, 3.1.3.37). Catalysed by fructose-1,6-bisphosphatase II / sedoheptulose-1,7-bisphosphatase: glpX.
Step 11: Sedoheptulose 7-phosphate + D-Glyceraldehyde 3-phosphate <=> D-Ribose 5-phosphate + D-Xylulose 5-phosphate (R01641, EC 2.2.1.1). Catalysed by transketolase: tktA.
Step 12: D-Ribose 5-phosphate <=> D-Ribulose 5-phosphate (R01056, EC 5.3.1.6). Catalysed by ribose 5-phosphate isomerase A: rpiA (SynRCC307_1964).
Step 13: From the product of step 11: D-Xylulose 5-phosphate => D-Ribulose 5-phosphate. D-Ribulose 5-phosphate <=> D-Xylulose 5-phosphate (R01529, EC 5.1.3.1). Catalysed by ribulose-phosphate 3-epimerase: rpe (SynRCC307_1256).
Step 14: D-Ribulose 5-phosphate => D-Ribulose 1,5-bisphosphate. ATP + D-Ribulose 5-phosphate <=> ADP + D-Ribulose 1,5-bisphosphate (R01523, EC 2.7.1.19). Catalysed by phosphoribulokinase: prk (SynRCC307_0996).

Further reactions
  Phosphoenolpyruvate => Oxaloacetate. Orthophosphate + Oxaloacetate <=> H2O + Phosphoenolpyruvate + CO2 (R00345, EC 4.1.1.31). Catalysed by phosphoenolpyruvate carboxylase: ppc (SynRCC307_2090).

Modules complete in this genome
  Reductive pentose phosphate cycle (Calvin cycle) (M00165)
